initial_model (xw685813-arch/ecixeh674): Peptidoglycan biosynthesis
Organism: an organism or community that the file does not name
8 reactions and 7 genes.
The model file names no subsystems; reactions are grouped by the subsystem or pathway that their identifiers have in BiGG, VMH, KEGG or MetaCyc, so a group may be only a fragment of its pathway.

reaction | equation | compartment | EC | gene rule | PMID
rxn03141_c0: UDP-N-acetylmuramoyl-L-alanyl-D-glutamyl-L-lysine:alanyl-D-alanine | ATP + Ala-Ala + UDP-N-acetylmuramoyl-L-alanyl-gamma-D-glutamyl-L-lysine → ADP + Phosphate + H+ + UDPMurAc(oyl-L-Ala-D-gamma-Glu-L-Lys-D-Ala-D-Ala) | cytosol | 6.3.2.10 | Y3.CDS.2474 | -
rxn03903_c0: UDPMurAc(oyl-L-Ala-D-gamma-Glu-L-Lys-D-Ala-D-Ala):undecaprenyl-phosphate phospho-N-acetylmuramoyl-pentapeptide-transferase | Undecaprenylphosphate + UDPMurAc(oyl-L-Ala-D-gamma-Glu-L-Lys-D-Ala-D-Ala) ⇌ UMP + MurAc(oyl-L-Ala-D-gamma-Glu-L-Lys-D-Ala-D-Ala)-diphospho- undecaprenol | cytosol | 2.7.8.13 | Y3.CDS.2473 | -
rxn03904_c0: UDP-N-acetylmuramoyl-L-alanyl-gamma-D-glutamyl-meso-2,6-diaminopimeloyl-D-alanyl-D-alanine:undecaprenyl-phosphate phospho-N-acetylmuramoyl-pentapeptide-transferase | Undecaprenylphosphate + UDP-N-acetylmuramoyl-L-alanyl-D-glutamyl-6-carboxy-L-lysyl-D-alanyl- D-alanine ⇌ UMP + Undecaprenyl-diphospho-N-acetylmuramoyl-L-alanyl-D-glutamyl-meso-2-6-diaminopimeloyl-D-alanyl-D-alanine | cytosol | 2.7.8.13 | Y3.CDS.2473 | -
rxn03408_c0: UDP-N-acetyl-D-glucosamine:undecaprenyl-diphospho-N-acetylmuramoyl-L-alanyl-gamma-D-glutamyl-meso-2,6-diaminopimeloyl-D-alanyl-D-alanine 4-beta-N-acetylglucosaminlytransferase | UDP-N-acetylglucosamine + Undecaprenyl-diphospho-N-acetylmuramoyl-L-alanyl-D-glutamyl-meso-2-6-diaminopimeloyl-D-alanyl-D-alanine ⇌ UDP + Undecaprenyl-diphospho-N-acetylmuramoyl--N-acetylglucosamine-L-ala-D-glu-meso-2-6-diaminopimeloyl-D-ala-D-ala | cytosol | 2.4.1.227 | Y3.CDS.542 | -
rxn03409_c0: Undecaprenyl-diphospho-N-acetylmuramoyl-(N-acetylglucosamine)- | ATP + NH3 + Undecaprenyl-diphospho-N-acetylmuramoyl--N-acetylglucosamine-L-ala-D-glu-meso-2-6-diaminopimeloyl-D-ala-D-ala → ADP + Phosphate + H+ + Undecaprenyl-diphospho-N-acetylmuramoyl-(N-acetylglucosamine)-L-alanyl-D-glutaminyl-meso-2,6-diaminopimeloyl-D-alanyl-D-alanine | cytosol | 6.3.1.2 | Y3.CDS.476 | -
rxn03933_c0: UDP-N-acetyl-D-glucosamine:N-acetyl-alpha-D-muramyl(oyl-L-Ala-gamma-D-Glu-L-Lys-D-Ala-D-Ala)-diphosphoundecaprenol 4-beta-N-acetylglucosaminlytransferase | UDP-N-acetylglucosamine + MurAc(oyl-L-Ala-D-gamma-Glu-L-Lys-D-Ala-D-Ala)-diphospho- undecaprenol ⇌ UDP + Undecaprenyl-diphospho-N-acetylmuramoyl-(N-acetylglucosamine)-L-alanyl-gamma-D-glutamyl-L-lysyl-D-alanyl-D-alanine | cytosol | 2.4.1.227 | Y3.CDS.542 | -
rxn03407_c0: Undecaprenyl-diphospho-N-acetylmuramoyl-(N-acetylglucosamine)-L-alanyl-gamma-D-glutamyl-L-lysyl-D-alanyl-D-alanine:ammonia ligase (ADP-forming) | ATP + NH3 + Undecaprenyl-diphospho-N-acetylmuramoyl-(N-acetylglucosamine)-L-alanyl-gamma-D-glutamyl-L-lysyl-D-alanyl-D-alanine → ADP + Phosphate + H+ + Undecaprenyl-diphospho-N-acetylmuramoyl-(N-acetylglucosamine)-L-alanyl-D-isoglutaminyl-L-lysyl-D-alanyl-D-alanine | cytosol | 6.3.5.- | Y3.CDS.476 | -
rxn03901_c0: Undecaprenyl-diphosphate phosphohydrolase | H2O + Bactoprenyl diphosphate → Phosphate + 2 H+ + Undecaprenylphosphate | cytosol | 3.6.1.27 | Y3.CDS.2869 and Y3.CDS.1391 and Y3.CDS.2315 | -

Genes: Y3.CDS.542, Y3.CDS.2473, Y3.CDS.476, Y3.CDS.2474, Y3.CDS.2869, Y3.CDS.1391, Y3.CDS.2315